AGORA2 Clostridium botulinum NCTC 2916: Terpenoid backbone biosynthesis
Organism: Clostridium botulinum NCTC 2916
16 reactions and 15 genes.

1. 1-deoxy-D-xylulose 5-phosphate synthase, EC 4.1.3.37
   Glyceraldehyde 3-phosphate + H+ + Pyruvate → CO2 + 1-deoxy-D-xylulose 5-phosphate  (cytosol)
   Genes: CBN_RS14940 or WP_033045549.1
   MetaNetX MNXR55306

2. 1-deoxy-D-xylulose reductoisomerase, reversible, EC 1.1.1.267
   1-deoxy-D-xylulose 5-phosphate + H+ + NADPH ⇌ 2-C-methyl-D-erythritol 4-phosphate + NADP+  (cytosol)
   Genes: CBN_RS16055 or WP_003384671.1
   MetaNetX MNXR1818

3. 2-C-methyl-D-erythritol 4-phosphate cytidylyltransferase, EC 2.7.7.60
   2-C-methyl-D-erythritol 4-phosphate + CTP + H+ → 4-(cytidine 5-diphospho)-2-C-methyl-D-erythritol + Diphosphate  (cytosol)
   Genes: CBN_RS06785 or WP_003357598.1
   MetaNetX MNXR69431

4. 4-(cytidine 5-diphospho)-2-C-methyl-D-erythritol kinase, EC 2.7.1.148
   4-(cytidine 5-diphospho)-2-C-methyl-D-erythritol + ATP → 2-phospho-4-(cytidine 5-diphospho)-2-C-methyl-D-erythritol + ADP + H+  (cytosol)
   Genes: CBN_RS00290
   MetaNetX MNXR1102

5. 2-C-methyl-D-erythritol 2,4-cyclodiphosphate synthase, EC 4.6.1.12
   2-phospho-4-(cytidine 5-diphospho)-2-C-methyl-D-erythritol → 2-C-methyl-D-erythritol 2,4-cyclodiphosphate + CMP  (cytosol)
   Genes: WP_003356861.1 or CBN_RS00015
   MetaNetX MNXR3474

6. 2C-methyl-D-erythritol 2,4 cyclodiphosphate dehydratase, EC 1.17.7.1
   2-C-methyl-D-erythritol 2,4-cyclodiphosphate + NADH → 1-hydroxy-2-methyl-2-(E)-butenyl 4-diphosphate + H2O + NAD+  (cytosol)
   Genes: CBN_RS16065
   MetaNetX MNXR55700

7. 1-hydroxy-2-methyl-2-(E)-butenyl 4-diphosphate reductase (dmpp), EC 1.17.1.2
   1-hydroxy-2-methyl-2-(E)-butenyl 4-diphosphate + H+ + NADH → Dimethylallyl diphosphate + H2O + NAD+  (cytosol)
   Genes: WP_003359076.1 or CBN_RS14515
   MetaNetX MNXR68731

8. 4-hydroxy-3-methylbut-2-enyl diphosphate reductase (NADP), reversible, EC 1.17.1.2
   1-hydroxy-2-methyl-2-(E)-butenyl 4-diphosphate + H+ + NADPH ⇌ Dimethylallyl diphosphate + H2O + NADP+  (cytosol)
   Genes: CBN_RS14515 or WP_003359076.1
   MetaNetX MNXR71767

9. dimethylallyl-diphosphate:leachianone-G 2-dimethylallyltransferase
   Dimethylallyl diphosphate + Leachianone G ⇌ Diphosphate + Sophoraflavanone G  (cytosol)
   Genes: CBN_RS14470

10. 1-hydroxy-2-methyl-2-(E)-butenyl 4-diphosphate reductase (ipdp), EC 1.17.1.2
   1-hydroxy-2-methyl-2-(E)-butenyl 4-diphosphate + H+ + NADH → H2O + Isopentenyl diphosphate + NAD+  (cytosol)
   Genes: WP_003359076.1 or CBN_RS14515
   MetaNetX MNXR55660

11. geranylgeranyltranstransferase, EC 2.5.1.81
   2-trans,6-trans,10-trans-geranylgeranyl diphosphate(3-) + Isopentenyl diphosphate → all-trans-Pentaprenyl diphosphate + Diphosphate  (cytosol)
   Genes: CBN_RS01610
   MetaNetX MNXR71442

12. trans-pentaprenyltranstransferase, EC 2.5.1.90
   Isopentenyl diphosphate + all-trans-Pentaprenyl diphosphate → all-trans-Hexaprenyl diphosphate + Diphosphate  (cytosol)
   Genes: CBN_RS01610
   MetaNetX MNXR74519

13. trans-hexaprenyltranstransferase, EC 2.5.1.30
   all-trans-Hexaprenyl diphosphate + Isopentenyl diphosphate → all-trans-Heptaprenyl diphosphate + Diphosphate  (cytosol)
   Genes: unknown gene and CBN_RS01610
   MetaNetX MNXR69238

14. all-trans-Heptaprenyltransferase, EC 2.5.1.90
   all-trans-Heptaprenyl diphosphate + Isopentenyl diphosphate → all-trans-Octaprenyl diphosphate + Diphosphate  (cytosol)
   MetaNetX MNXR74518

15. isopentenyl-diphosphateNAD(P)+ oxidoreductase, EC 1.17.1.2
   1-hydroxy-2-methyl-2-(E)-butenyl 4-diphosphate + H+ + NADPH → H2O + Isopentenyl diphosphate + NADP+  (cytosol)
   Genes: WP_003359076.1 or CBN_RS14515
   MetaNetX MNXR57060

16. S-prenyl-L-cysteine:oxygen oxidoreductase
   H2O + O2 + Prenyl-L-cysteine → L-cysteine + Hydrogen peroxide + Prenal  (cytosol)
   Genes: WP_003358184.1